# Cardiolipin Biosynthesis CL(16:0/16:1(9Z)/20:3(11Z,14Z,17Z)/20:3(11Z,14Z,17Z)) (SMP0223723)

Organism: Homo sapiens
Category: Metabolite Pathway / Metabolic

## Description
Cardiolipin (CL) is an important component of the inner mitochondrial membrane where it constitutes about 20% of the total lipid composition. It is essential for the optimal function of numerous enzymes that are involved in mitochondrial energy metabolism (Wikipedia). Cardiolipin biosynthesis occurs mainly in the mitochondria, but there also exists an alternative synthesis route for CDP-diacylglycerol that takes place in the endoplasmic reticulum. This second route may supplement this pathway. All membrane-localized enzymes are coloured dark green in the image. First, dihydroxyacetone phosphate (or glycerone phosphate) from glycolysis is used by the cytosolic enzyme glycerol-3-phosphate dehydrogenase [NAD(+)] to synthesize sn-glycerol 3-phosphate. Second, the mitochondrial outer membrane enzyme glycerol-3-phosphate acyltransferase esterifies an acyl-group to the sn-1 position of sn-glycerol 3-phosphate to form 1-acyl-sn-glycerol 3-phosphate (lysophosphatidic acid or LPA). Third, the enzyme 1-acyl-sn-glycerol-3-phosphate acyltransferase converts LPA into phosphatidic acid (PA or 1,2-diacyl-sn-glycerol 3-phosphate) by esterifying an acyl-group to the sn-2 position of the glycerol backbone. PA is then transferred to the inner mitochondrial membrane to continue cardiolipin synthesis. Fourth, magnesium-dependent phosphatidate cytidylyltransferase catalyzes the conversion of PA into CDP-diacylglycerol. Fifth, CDP-diacylglycerol--glycerol-3-phosphate 3-phosphatidyltransferase synthesizes phosphatidylglycerophosphate (PGP). Sixth, phosphatidylglycerophosphatase and protein-tyrosine phosphatase dephosphorylates PGP to form phosphatidylglycerol (PG). Last, cardiolipin synthase catalyzes the synthesis of cardiolipin by transferring a phosphatidyl group from a second CDP-diacylglycerol to PG. It requires a divalent metal cation cofactor.

## Proteins
Glycerol-3-phosphate dehydrogenase [NAD(+)], cytoplasmic (GPD1, P21695); 1-Acyl-sn-glycerol-3-phosphate acyltransferase epsilon (AGPAT5, Q9NUQ2); Phosphatidate cytidylyltransferase 2 (CDS2, O95674); CDP-diacylglycerol--glycerol-3-phosphate 3-phosphatidyltransferase, mitochondrial (PGS1, Q32NB8); Phosphatidylglycerophosphatase and protein-tyrosine phosphatase 1 (PTPMT1, Q8WUK0); Cardiolipin synthase (CRLS1, Q9UJA2); Glycerol-3-phosphate acyltransferase

## Genes in the diagram
GPAM

## Metabolites
CDP-DG(14:0/14:0); CDP-DG(16:0/14:0); Coenzyme A; Cytidine monophosphate; Cytidine triphosphate; Dihydroxyacetone phosphate; Glycerol 3-phosphate; Hydrogen Ion; LysoPA(16:0/0:0); NAD; NADH; Oleoyl-CoA; PA(16:0/14:0); PG(16:0/16:0); PGP(16:0/14:0); Phosphate; Pyrophosphate; Tetradecanoyl-CoA ; Water

## Reactions among these elements
1. Dihydroxyacetone phosphate + NADH => Glycerol 3-phosphate + NAD; enzyme: Glycerol-3-phosphate dehydrogenase [NAD(+)], cytoplasmic (GPD1)

## References
PMID 16678169, PMID 21173190, PMID 22409430, PMID 18238778, PMID 24549054, PMID 7772607, PMID 14702039, PMID 17974005